Nucleotide salvage pathway in Escherichia coli P0304816 7
Subsystem of AGORA2 Escherichia coli P0304816 7, a genome-scale metabolic model of Escherichia coli P0304816 7, version 2.01. It holds 4 reactions and 4 genes.

- Adenine + 5-Phospho-alpha-D-ribose 1-diphosphate => AMP + Diphosphate in the cytosol. Adenine Phosphoribosyltransferase (EC 2.4.2.7, 2.4.2.8), encoded by ECP03048167_RS02360.
- Guanine + 5-Phospho-alpha-D-ribose 1-diphosphate => GMP + Diphosphate in the cytosol. Guanine Phosphoribosyltransferase (EC 2.4.2.22, 2.4.2.7, 2.4.2.8), encoded by ECP03048167_RS00445 or ECP03048167_RS01085.
- Hypoxanthine + 5-Phospho-alpha-D-ribose 1-diphosphate => IMP + Diphosphate in the cytosol. Hypoxanthine Phosphoribosyltransferase (Hypoxanthine) (EC 2.4.2.8), encoded by ECP03048167_RS00445.
- 5-Phospho-alpha-D-ribose 1-diphosphate + uracil => Diphosphate + UMP in the cytosol. uracil phosphoribosyltransferase (EC 2.4.2.9), encoded by unknown gene and ECP03048167_RS13720.

Genes: ECP03048167_RS02360, ECP03048167_RS00445, ECP03048167_RS01085, ECP03048167_RS13720